heptadecane biosynthesis in an organism or community that the file does not name
Subsystem of PJ (cumbof/muODE), a genome-scale metabolic model of an organism or community that the file does not name. It holds 4 reactions and 2 genes.

- ATP + ACP + Myristic acid => PPi + H+ + AMP + Myristoyl-ACP in the cytosol. myristate-[acyl-carrier-protein] ligase (EC 6.2.1.20), encoded by CP102285_1_1356 or CP102285_1_3419. MetaNetX MNXR117985.
- ATP + ACP + ddca => PPi + H+ + AMP + Dodecanoyl-ACP in the cytosol. laurate-[acyl-carrier-protein] ligase (EC 6.2.1.20), encoded by CP102285_1_1356 or CP102285_1_3419. MetaNetX MNXR117984.
- ATP + ACP + Decanoate => PPi + H+ + AMP + Decanoyl-ACP in the cytosol. acyl-[acyl-carrier-protein] synthetase  (n-C10:0) (EC 6.2.1.20), encoded by CP102285_1_1356 or CP102285_1_3419.
- ATP + ACP + octanoate => PPi + H+ + AMP + Octanoyl-ACP in the cytosol. acyl-[acyl-carrier-protein] synthetase  (n-C8:0) (EC 6.2.1.20), encoded by CP102285_1_1356 or CP102285_1_3419. MetaNetX MNXR121825.